Arginine and proline metabolism in Streptococcus mutans ATCC 25175
Subsystem of AGORA2 Streptococcus mutans ATCC 25175, a genome-scale metabolic model of Streptococcus mutans ATCC 25175, version 2.01. It holds 21 reactions and 19 genes.

reaction | equation | compartment | EC | gene rule | PMID
acetylornithine transaminase | N(2)-acetyl-L-ornithine + 2-Oxoglutarate <=> 2-acetamido-5-oxopentanoate + L-glutamate | cytosol | 2.6.1.11 | 1257041.3.peg.599 | -
glutamate 5-kinase | ATP + L-glutamate => ADP + L-Glutamate 5-phosphate | cytosol | 2.7.2.11 | 1257041.3.peg.399 | -
Glutamate-5-semialdehyde dehydrogenase, reversible | L-Glutamate 5-phosphate + H+ + NADPH <=> L-Glutamate 5-semialdehyde + NADP+ + phosphate | cytosol | 1.2.1.41 | 1257041.3.peg.400 | -
ornithine transacetylase | N(2)-acetyl-L-ornithine + L-glutamate <=> N-acetyl-L-glutamate(2-) + Ornithine | cytosol | 2.3.1.35 | 1257041.3.peg.1106 or 1257041.3.peg.597 | -
acetylglutamate kinase | N-acetyl-L-glutamate(2-) + ATP => N-acetyl-L-gamma-glutamyl phosphate(3-) + ADP | cytosol | 2.7.2.8 | 1257041.3.peg.598 | -
putative succinylornthine synthesis (hypothetical reaction) | Ornithine + Succinate => H2O + N2-Succinyl-L-ornithine | cytosol | - | - | -
Adenosylmethionine Decarboxylase | S-Adenosyl-L-methionine + H+ <=> S-Adenosylmethioninamine + CO2 | cytosol | 4.1.1.50 | - | -
Agmantine deiminase | agmatinium(2+) + H2O => N-Carbamoylputrescine + Ammonium | cytosol | 3.5.3.12 | g.31498.CDS.451 | -
amidase | 4-Guanidinobutanamide + H2O => 4-Guanidinobutanoate + Ammonium | cytosol | 3.5.1.4 | g.31498.CDS.1371 | -
amidase | H2O + 2-Phenylacetamide => Ammonium + phenylacetate | cytosol | 3.5.1.4 | g.31498.CDS.1371 | -
amidase | Acetamide + H2O => Acetate + Ammonium | cytosol | 3.5.1.4 | g.31498.CDS.1371 | -
amidase | Acrylamide + H2O => acrylate + Ammonium | cytosol | 3.5.1.4 | g.31498.CDS.1371 | -
Carbamate kinase | ATP + CO2 + Ammonium <=> ADP + Carbamoyl phosphate + 2 H+ | cytosol | 2.7.2.2 | g.31498.CDS.587 | -
N-acetylornithine carbamoyltransferase | N(2)-acetyl-L-ornithine + Carbamoyl phosphate => N-Acetyl-L-citrulline + phosphate | cytosol | 2.1.3.9 | 1257041.3.peg.507 | -
L-Erythro-4-Hydroxyglutamate:2-Oxoglutarate Aminotransferase | 2-Oxoglutarate + erythro-4-hydroxy-L-glutamate(1-) => 4-hydroxy-2-oxoglutarate(2-) + L-glutamate | cytosol | 2.6.1.1 | g.31498.CDS.1831 or g.31498.CDS.399 or g.31498.CDS.1163 or g.31498.CDS.682 or g.31498.CDS.1190 | -
gamma-glutamyl-gamma aminobutyric acid dehydrogenase | gamma-glutamyl-gamma-butyraldehyde + H2O + NADP+ <=> gamma-glutamyl-gamma aminobutyric acid + 2 H+ + NADPH | cytosol | 1.2.1.- | g.31498.CDS.358 | -
Gamma-glutamyl-gamma aminobutyric acid dehydrogenase, NAD | gamma-glutamyl-gamma-butyraldehyde + H2O + NAD+ <=> gamma-glutamyl-gamma aminobutyric acid + 2 H+ + NADH | cytosol | 1.2.1.- | g.31498.CDS.358 | -
methylthioadenosine nucleosidase | 5-Methylthioadenosine + H2O => 5-Methylthio-D-ribose + Adenine | cytosol | 3.2.2.16 | g.31498.CDS.1495 and g.31498.CDS.1495 | -
L-ProlineNADP+ 5-oxidoreductase | NADP+ + L-proline <=> 1-Pyrroline-5-carboxylate + 2 H+ + NADPH | cytosol | 1.5.1.2 | 1257041.3.peg.1734 | -
L-ProlineNAD+ 5-Oxidoreductase | NAD+ + L-proline => 1-Pyrroline-5-carboxylate + 2 H+ + NADH | cytosol | 1.5.1.2, 1.5.99.8 | g.31498.CDS.1319 | -
N-succinyl-L-citrulline desuccinylase (spontaneous) | H2O + N-succinyl-L-citrulline => L-citrulline + H+ + Succinate | cytosol | - | - | -

Genes: 1257041.3.peg.598, 1257041.3.peg.507, 1257041.3.peg.599, g.31498.CDS.451, g.31498.CDS.1371, g.31498.CDS.587, g.31498.CDS.1831, g.31498.CDS.399, g.31498.CDS.1163, g.31498.CDS.682, g.31498.CDS.1190, 1257041.3.peg.400, g.31498.CDS.358, 1257041.3.peg.399, g.31498.CDS.1495, 1257041.3.peg.1106, 1257041.3.peg.597, 1257041.3.peg.1734, g.31498.CDS.1319